Pathway: Ribosome biogenesis in eukaryotes - Mannheimia pernigra ZY170218
KEGG pathway mann03008
Organism: Mannheimia pernigra ZY170218 (Prokaryotes > Bacteria > other Gammaproteobacteria > Mannheimia)
Derived from the reference map by orthology, which does not show that the pathway is active here.
Only part of this genome's gene assignments is listed here.
Class: Genetic Information Processing > Translation

Ribosomes are the cellular factories responsible for making proteins. In eukaryotes, ribosome biogenesis involves the production and correct assembly of four rRNAs and about 80 ribosomal proteins. It requires hundreds of factors not present in the mature particle. In the absence of these proteins, ribosome biogenesis is stalled and cell growth is terminated even under optimal growth conditions. The primary pre-rRNA transcript is assembled into the 90S pre-ribosome, which contains both 40S and 60S assembly factors. Within this complex, the pre-rRNA is cleaved. pre-60S ribosomes are subjected to several sequential processing steps in the nucleoplasm involving numerous assembly intermediates before it is exported to the cytoplasm and matured into the 60S ribosomal subunit. The pre-40S ribosome is matured to the small ribosomal subunit in the cytoplasm by cleavage.

## Genes
- GM695_08080: ribonuclease III [K03685; EC 3.1.26.3]
- GM695_05470: oligoribonuclease [K13288; EC 3.1.-.-]
